bin12.fa_assembly.RAST.mdl (vicru93/Community-scale-metabolic-modelling-in-AD), a genome-scale metabolic model of an organism or community that the file does not name: subsystems with one or two reactions
The model file names no subsystems; reactions are grouped by the subsystem or pathway that their identifiers have in BiGG, VMH, KEGG or MetaCyc, so a group may be only a fragment of its pathway.

Fructose and mannose metabolism
- GDP-mannose -> H2O + GDP-4-dehydro-D-rhamnose in the cytosol. GDP-mannose 4,6-hydro-lyase (GDP-4-dehydro-6-deoxy-D-mannose-forming) (EC 4.2.1.47), encoded by bin12.fa_assembly.RAST.CDS.63_mRNA and bin12.fa_assembly.RAST.CDS.63 and bin12.fa_assembly.RAST.CDS.283 and bin12.fa_assembly.RAST.CDS.283_mRNA.
- D-mannose-6-phosphate <-> D-Mannose1-phosphate in the cytosol. D-Mannose 6-phosphate 1,6-phosphomutase (EC 5.4.2.8), encoded by bin12.fa_assembly.RAST.CDS.1273 and bin12.fa_assembly.RAST.CDS.958.

Amino Acid Metabolism
- H2O + gly-asp-L <-> Glycine + L-Aspartate in the cytosol. aminopeptidase (EC 3.4.13.18), encoded by (bin12.fa_assembly.RAST.CDS.1079 and bin12.fa_assembly.RAST.CDS.1079_mRNA) or (bin12.fa_assembly.RAST.CDS.1678_mRNA and bin12.fa_assembly.RAST.CDS.1391 and bin12.fa_assembly.RAST.CDS.2091_mRNA and bin12.fa_assembly.RAST.CDS.2091 and bin12.fa_assembly.RAST.CDS.1678 and bin12.fa_assembly.RAST.CDS.1391_mRNA).
- H2O + gly-glu-L <-> L-Glutamate + Glycine in the cytosol. methionyl aminopeptidase, encoded by (bin12.fa_assembly.RAST.CDS.1079 and bin12.fa_assembly.RAST.CDS.1079_mRNA) or (bin12.fa_assembly.RAST.CDS.1678_mRNA and bin12.fa_assembly.RAST.CDS.1391 and bin12.fa_assembly.RAST.CDS.2091_mRNA and bin12.fa_assembly.RAST.CDS.2091 and bin12.fa_assembly.RAST.CDS.1678 and bin12.fa_assembly.RAST.CDS.1391_mRNA).

(aminomethyl)phosphonate degradation
- H2O + PPi -> 2 Phosphate + H+ in the cytosol. diphosphate phosphohydrolase (EC 3.6.1.1), encoded by bin12.fa_assembly.RAST.CDS.2498 and bin12.fa_assembly.RAST.CDS.2498_mRNA.

Cysteine Metabolism
- H2S2O3 + O-Acetyl-L-serine + trdrd -> Acetate + H+ + Sulfite + L-Cysteine + trdox in the cytosol. O3-acetyl-L-serine:thiosulfate 2-amino-2-carboxyethyltransferase (reducing, L-cysteine-forming) (EC 2.5.1.49, 2.5.1.47), encoded by bin12.fa_assembly.RAST.CDS.1714_mRNA and bin12.fa_assembly.RAST.CDS.198 and bin12.fa_assembly.RAST.CDS.1714 and bin12.fa_assembly.RAST.CDS.198_mRNA.

Fatty acid biosynthesis
- ATP + H2CO3 + Holo-[carboxylase] -> ADP + Phosphate + H+ + Carboxybiotin-carboxyl-carrier protein in the cytosol. biotin-carboxyl-carrier-protein:carbon-dioxide ligase (ADP-forming) (EC 6.3.4.14), encoded by bin12.fa_assembly.RAST.CDS.1362 and bin12.fa_assembly.RAST.CDS.1362_mRNA.
- ATP + CoA + Palmitate -> PPi + AMP + H+ + Palmitoyl-CoA in the cytosol. Palmitate:CoA ligase (AMP-forming) (EC 6.2.1.3), encoded by bin12.fa_assembly.RAST.CDS.2094 and bin12.fa_assembly.RAST.CDS.2094_mRNA and bin12.fa_assembly.RAST.CDS.760_mRNA and bin12.fa_assembly.RAST.CDS.760.

Phenylalanine metabolism
- NAD + CoA + Acetaldehyde <-> NADH + Acetyl-CoA + H+ in the cytosol. acetaldehyde:NAD+ oxidoreductase (CoA-acetylating) (EC 1.2.1.10), encoded by bin12.fa_assembly.RAST.CDS.1822 or bin12.fa_assembly.RAST.CDS.1822.
- 2-Oxoglutarate + L-Phenylalanine <-> L-Glutamate + Phenylpyruvate in the cytosol. L-Phenylalanine:2-oxoglutarate aminotransferase (EC 2.6.1.57, 2.6.1.58, 2.6.1.1, 2.6.1.9, 2.6.1.5), encoded by (bin12.fa_assembly.RAST.CDS.2458 and bin12.fa_assembly.RAST.CDS.2458_mRNA and bin12.fa_assembly.RAST.CDS.388 and bin12.fa_assembly.RAST.CDS.136 and bin12.fa_assembly.RAST.CDS.57 and bin12.fa_assembly.RAST.CDS.388_mRNA) or bin12.fa_assembly.RAST.CDS.136 or bin12.fa_assembly.RAST.CDS.57.

Transport, Mitochondrial
- NH3 [extracellular space] <-> NH3 [cytosol]. Ammonia transport via diffusion, encoded by bin12.fa_assembly.RAST.CDS.36 and bin12.fa_assembly.RAST.CDS.34 and bin12.fa_assembly.RAST.CDS.34_mRNA and bin12.fa_assembly.RAST.CDS.36_mRNA.

L-lysine biosynthesis I
- Pyruvate + L-Aspartate4-semialdehyde -> 2 H2O + H+ + Dihydrodipicolinate in the cytosol. L-Aspartate-4-semialdehyde hydro-lyase (adding pyruvate and cyclizing) (EC 4.2.1.52), encoded by bin12.fa_assembly.RAST.CDS.1565_mRNA and bin12.fa_assembly.RAST.CDS.1565.

Peptidoglycan Metabolism
- ATP + NH3 + Undecaprenyl-diphospho-N-acetylmuramoyl-(N-acetylglucosamine)-L-alanyl-D-glutamyl-L-lysyl-D-alanyl-D-alanine -> ADP + Phosphate + H+ + Undecaprenyl-diphospho-N-acetylmuramoyl-(N-acetylglucosamine)-L-alanyl-D-glutaminyl-L-lysyl-D-alanyl-D-alanine in the cytosol. Undecaprenyl-diphospho-N-acetylmuramoyl-(N-acetylglucosamine)- (EC 6.3.1.2), encoded by bin12.fa_assembly.RAST.CDS.304_mRNA and bin12.fa_assembly.RAST.CDS.304 and bin12.fa_assembly.RAST.CDS.773_mRNA and bin12.fa_assembly.RAST.CDS.773.

Synthesis and degradation of ketone bodies
- H2O + Acetyl-CoA + Acetoacetyl-CoA -> CoA + H+ + HMG-CoA in the cytosol. acetyl-CoA:acetoacetyl-CoA C-acetyltransferase (thioester-hydrolysing, carboxymethyl-forming) (EC 4.1.3.5, 2.3.3.10), encoded by bin12.fa_assembly.RAST.CDS.1578 and bin12.fa_assembly.RAST.CDS.1578_mRNA.

Biotin metabolism
- ATP + BIOT -> PPi + Biotinyl-5-AMP in the cytosol. Biotin:CoA ligase (AMP-forming) (EC 6.3.4.15, 6.2.1.11, 6.3.4.11, 6.3.4.10, 6.3.4.9), encoded by bin12.fa_assembly.RAST.CDS.1361.
- Biotinyl-5-AMP + Apo-[carboxylase] <-> AMP + H+ + Holo-[carboxylase] in the cytosol. Biotinyl-5'-AMP:apo-[carboxylase] ligase (AMP-forming) (EC 6.3.4.15, 6.3.4.11, 6.3.4.10, 6.3.4.9), encoded by bin12.fa_assembly.RAST.CDS.1361.

Cell Envelope Biosynthesis
- H2O + GDP-mannose <-> GDP + D-Mannose in the cytosol. GDP-mannose mannosyl hydrolase, encoded by (bin12.fa_assembly.RAST.CDS.743_mRNA and bin12.fa_assembly.RAST.CDS.743) or bin12.fa_assembly.RAST.CDS.743.

Galactose metabolism
- UDP-glucose <-> UDP-galactose in the cytosol. UDPglucose 4-epimerase (EC 5.1.3.2), encoded by bin12.fa_assembly.RAST.CDS.1409 and bin12.fa_assembly.RAST.CDS.281_mRNA and bin12.fa_assembly.RAST.CDS.149 and bin12.fa_assembly.RAST.CDS.1409_mRNA and bin12.fa_assembly.RAST.CDS.149_mRNA and bin12.fa_assembly.RAST.CDS.281.

Ubiquinone and other terpenoid-quinone biosynthesis
- 2-Oxoglutarate + L-Tyrosine <-> L-Glutamate + p-hydroxyphenylpyruvate in the cytosol. L-Tyrosine:2-oxoglutarate aminotransferase (EC 2.6.1.1, 2.6.1.9, 2.6.1.5, 2.6.1.57), encoded by (bin12.fa_assembly.RAST.CDS.2458 and bin12.fa_assembly.RAST.CDS.2458_mRNA and bin12.fa_assembly.RAST.CDS.388 and bin12.fa_assembly.RAST.CDS.136 and bin12.fa_assembly.RAST.CDS.57 and bin12.fa_assembly.RAST.CDS.388_mRNA) or bin12.fa_assembly.RAST.CDS.136 or bin12.fa_assembly.RAST.CDS.57.

D-Glutamine and D-glutamate metabolism
- ATP + L-Alanine + UDP-MurNAc -> ADP + Phosphate + H+ + UDP-N-acetylmuramoyl-L-alanine in the cytosol. UDP-N-acetylmuramate:L-alanine ligase (ADP-forming) (EC 6.3.2.8), encoded by bin12.fa_assembly.RAST.CDS.1463_mRNA and bin12.fa_assembly.RAST.CDS.1463.

Fatty acid activation
- ATP + CoA + hexadecenoate -> PPi + AMP + Hexadecenoyl-CoA in the cytosol. fatty-acid--CoA ligase (hexadecenoate), peroxisomal, encoded by bin12.fa_assembly.RAST.CDS.2094 and bin12.fa_assembly.RAST.CDS.2094_mRNA and bin12.fa_assembly.RAST.CDS.760_mRNA and bin12.fa_assembly.RAST.CDS.760.
- ATP + CoA + octadecenoate -> PPi + AMP + Octadecenoyl-CoA in the cytosol. fatty-acid--CoA ligase (octadecenoate), encoded by bin12.fa_assembly.RAST.CDS.2094 and bin12.fa_assembly.RAST.CDS.2094_mRNA and bin12.fa_assembly.RAST.CDS.760_mRNA and bin12.fa_assembly.RAST.CDS.760.

Glutathione metabolism
- H2O + Cys-Gly <-> Glycine + L-Cysteine in the cytosol. L-cysteinylglycine dipeptidase (EC 3.4.11.23, 3.4.11.2, 3.4.13.-, 3.4.13.18, 3.4.11.1), encoded by bin12.fa_assembly.RAST.CDS.1678_mRNA and bin12.fa_assembly.RAST.CDS.1391 and bin12.fa_assembly.RAST.CDS.2091_mRNA and bin12.fa_assembly.RAST.CDS.2091 and bin12.fa_assembly.RAST.CDS.1678 and bin12.fa_assembly.RAST.CDS.1391_mRNA.

Tyrosine metabolism
- H+ + Fumarate + Acetoacetate <-> H2O + Fumarylacetoacetate in the cytosol. 4-fumarylacetoacetate fumarylhydrolase (EC 3.7.1.2), encoded by bin12.fa_assembly.RAST.CDS.1889 and bin12.fa_assembly.RAST.CDS.1889_mRNA.
- H+ + L-Tyrosine -> CO2 + Tyramine in the cytosol. L-tyrosine carboxy-lyase (tyramine-forming) (EC 4.1.1.28, 4.1.1.25), encoded by bin12.fa_assembly.RAST.CDS.2391_mRNA and bin12.fa_assembly.RAST.CDS.2391.

adenosylcobalamin biosynthesis II (aerobic)
- S-Adenosyl-L-methionine + UroporphyrinogenIII <-> S-Adenosyl-homocysteine + H+ + Precorrin 1 in the cytosol. S-adenosyl-L-methionine:uroporphyrinogen-III C-methyltransferase (EC 2.1.1.107), encoded by bin12.fa_assembly.RAST.CDS.2251 and bin12.fa_assembly.RAST.CDS.2251_mRNA.
- S-Adenosyl-L-methionine + Precorrin 1 <-> S-Adenosyl-homocysteine + Precorrin 2 in the cytosol. S-adenosyl-L-methionine:precorrin-1 C-methyltransferase (EC 2.1.1.107), encoded by bin12.fa_assembly.RAST.CDS.2251 and bin12.fa_assembly.RAST.CDS.2251_mRNA.

Butanoate metabolism
- ATP + CoA + Acetoacetate -> PPi + AMP + H+ + Acetoacetyl-CoA in the cytosol. Acetoacetate:CoA ligase (AMP-forming) (EC 6.2.1.16), encoded by bin12.fa_assembly.RAST.CDS.2094 and bin12.fa_assembly.RAST.CDS.2094_mRNA and bin12.fa_assembly.RAST.CDS.760_mRNA and bin12.fa_assembly.RAST.CDS.760.

Transport, Nuclear
- Phosphate [cytosol] + H+ [cytosol] -> Phosphate [extracellular space] + H+ [extracellular space]. Inorganic phosphate transporter (EC 2.A.20.-.-), encoded by bin12.fa_assembly.RAST.CDS.1331 and bin12.fa_assembly.RAST.CDS.1331_mRNA.

Vitamin B6 metabolism
- H2O + 4-(Phosphonooxy)-threonine -> Phosphate + 4-Hydroxy-L-threonine in the cytosol. O-Phospho-4-hydroxy-L-threonine phospho-lyase (adding water) (EC 4.2.3.1), encoded by bin12.fa_assembly.RAST.CDS.2508 and bin12.fa_assembly.RAST.CDS.2508_mRNA.
- L-Glutamine + Glyceraldehyde3-phosphate + D-Ribulose5-phosphate -> 3 H2O + Phosphate + Pyridoxal phosphate + L-Glutamate + H+ in the cytosol. Pyridoxal 5-phosphate synthase, encoded by bin12.fa_assembly.RAST.CDS.2226 and bin12.fa_assembly.RAST.CDS.42_mRNA and bin12.fa_assembly.RAST.CDS.2226_mRNA and bin12.fa_assembly.RAST.CDS.42 and bin12.fa_assembly.RAST.CDS.30 and bin12.fa_assembly.RAST.CDS.30_mRNA.

Sulfur metabolism
- 3-phosphoadenylylsulfate + trdrd -> Adenosine 3-5-bisphosphate + H+ + Sulfite + trdox in the cytosol. adenosine 3',5'-bisphosphate,sulfite:oxidized-thioredoxin oxidoreductase (3'-phosphoadenosine-5'-phosphosulfate -forming) (EC 1.8.4.8), encoded by bin12.fa_assembly.RAST.CDS.1559.

enterobacterial common antigen biosynthesis
- UDP-N-acetylglucosamine + Undecaprenylphosphate <-> UMP + Undecaprenyl diphospho N-acetyl-glucosamine in the cytosol. UDP-N-acetyl-D-glucosamine:undecaprenyl-phosphate N-acetyl-D-glucosamine phosphotransferase (EC 2.7.8.33), encoded by bin12.fa_assembly.RAST.CDS.865 and bin12.fa_assembly.RAST.CDS.865_mRNA.

Central Metabolism
- ATP + DPG -> ADP + Phosphate + H+ + cDPG in the cytosol. cyclic 2,3-diphosphoglycerate synthase (EC 4.6.1.-), encoded by bin12.fa_assembly.RAST.CDS.1427_mRNA and bin12.fa_assembly.RAST.CDS.1427.

long-chain fatty acid activation
- ATP + CoA + ocdca -> PPi + AMP + H+ + strcoa in the cytosol. acyl-coenzyme A ligase (EC 6.2.1.3), encoded by bin12.fa_assembly.RAST.CDS.2094 and bin12.fa_assembly.RAST.CDS.2094_mRNA and bin12.fa_assembly.RAST.CDS.760_mRNA and bin12.fa_assembly.RAST.CDS.760.
- ATP + CoA + Myristic acid -> PPi + AMP + H+ + Myristoyl-CoA in the cytosol. acyl-coenzyme A ligase (EC 6.2.1.3), encoded by bin12.fa_assembly.RAST.CDS.2094 and bin12.fa_assembly.RAST.CDS.2094_mRNA and bin12.fa_assembly.RAST.CDS.760_mRNA and bin12.fa_assembly.RAST.CDS.760.

Glycerolipid metabolism
- NAD + Glycerol <-> NADH + H+ + D-Glyceraldehyde in the cytosol. Glycerol:NAD+ oxidoreductase (EC 1.1.1.1, 1.1.1.-, 1.1.1.21, 1.1.1.72), encoded by bin12.fa_assembly.RAST.CDS.1822.

Nucleotide Salvage Pathway
- H2O + XTP -> Phosphate + H+ + XDP in the cytosol. nucleoside-triphosphatase (XTP) (EC 3.6.1.-, 3.6.1.15), encoded by (bin12.fa_assembly.RAST.CDS.2455 and bin12.fa_assembly.RAST.CDS.2455_mRNA) or bin12.fa_assembly.RAST.CDS.2455.
- H2O + ATP + H+ -> NH3 + ITP in the cytosol. ATP aminohydrolase (EC 3.5.4.18), no gene assigned.

Cofactor and Prosthetic Group Metabolism
- H2O2 + trdrd -> 2 H2O + trdox in the cytosol. hydrogen peroxide reductase (thioredoxin) (EC 1.11.1.-), encoded by bin12.fa_assembly.RAST.CDS.2050 and bin12.fa_assembly.RAST.CDS.2050_mRNA.

lactate biosynthesis (archaea)
- Glyceraldehyde3-phosphate -> Phosphate + enolaldehyde in the cytosol. RXN-8075, encoded by bin12.fa_assembly.RAST.CDS.243 and bin12.fa_assembly.RAST.CDS.243_mRNA.

reductive acetyl coenzyme A pathway I (homoacetogenic bacteria)
- Acetyl-CoA + Corrinoid-Fe-S-proteins [c0] <-> CoA + CO + CH3-Co(III)FeSP in the cytosol. acetyl-CoA:corrinoid protein O-acetyltransferase (EC 2.3.1.169), encoded by bin12.fa_assembly.RAST.CDS.2037 and bin12.fa_assembly.RAST.CDS.2037_mRNA.
- H2O + CO + 2 Oxidizedferredoxin <-> CO2 + 3 H+ + 2 Reducedferredoxin in the cytosol. [c0] (EC 1.2.7.4), encoded by (bin12.fa_assembly.RAST.CDS.2038 and bin12.fa_assembly.RAST.CDS.2039) or (bin12.fa_assembly.RAST.CDS.2033_mRNA and bin12.fa_assembly.RAST.CDS.2033).

methanogenesis from H2 and CO2
- H2O + Formyl-methanofurans + 2 Oxidizedferredoxin <-> CO2 + H+ + Methanofurans + 2 Reducedferredoxin in the cytosol. [c0] (EC 1.2.7.12), encoded by bin12.fa_assembly.RAST.CDS.2176 and bin12.fa_assembly.RAST.CDS.2173 and bin12.fa_assembly.RAST.CDS.2173_mRNA and bin12.fa_assembly.RAST.CDS.2175 and bin12.fa_assembly.RAST.CDS.2174 and bin12.fa_assembly.RAST.CDS.2175_mRNA and bin12.fa_assembly.RAST.CDS.2174_mRNA and bin12.fa_assembly.RAST.CDS.2176_mRNA.
- H+ + H4MPT + Formyl-methanofurans -> 5-Formyl-H4MPT + Methanofurans in the cytosol. formylmethanofuran-tetrahydromethanopterin formyltransferase (EC 2.3.1.101), encoded by bin12.fa_assembly.RAST.CDS.814 and bin12.fa_assembly.RAST.CDS.1693 and bin12.fa_assembly.RAST.CDS.814_mRNA.

methanogenesis from acetate
- 1-[4-({(1R)-1-[(6S,7S)-2-amino-5,7-dimethyl-4-oxo-3,4,5,6,7,8-hexahydropteridin-6-yl]ethyl}amino)phenyl]-5-O-[5-O-({[(2S)-4-carboxylato-1-{[(1S)-1,3-dicarboxylatopropyl]amino}-1-oxobutan-2-yl]oxy}phosphinato)-alpha-DD-ribofuranosyl]-1-deoxy-D-ribitol + Corrinoid-Fe-S-proteins [c0] -> tetrahydrosarcinapterin + CH3-Co(III)FeSP in the cytosol. 5-methyltetrahydrosarcinapterin:corrinoid/iron-sulfur protein Co-methyltransferase (EC 2.1.1.245), encoded by (bin12.fa_assembly.RAST.CDS.2035_mRNA and bin12.fa_assembly.RAST.CDS.2035) or (bin12.fa_assembly.RAST.CDS.2034 and bin12.fa_assembly.RAST.CDS.2034_mRNA).

pyruvate fermentation to acetate and lactate I
- NAD + CoA + Pyruvate <-> NADH + CO2 + Acetyl-CoA in the cytosol. pyruvate:NAD+ 2-oxidoreductase (CoA-acetylating) (EC 1.8.1.4, 1.2.1.-, 2.3.1.12, 1.2.4.1), encoded by bin12.fa_assembly.RAST.CDS.1948_mRNA and bin12.fa_assembly.RAST.CDS.1948.

S-methyl-5'-thioadenosine degradation III
- H2O + H+ + 5-Methylthioadenosine <-> NH3 + 5'-Deoxy-5'-methylthioinosine in the cytosol. S-methyl-5'-thioadenosine amidohydrolase (EC 3.5.4.31), encoded by bin12.fa_assembly.RAST.CDS.1891 or bin12.fa_assembly.RAST.CDS.1891.

factor 420 biosynthesis
- S-Adenosyl-L-methionine + L-Tyrosine + 4--1-D-Ribitylamino-5-aminouracil -> L-Methionine + H+ + 5'-Deoxyadenosine + Iminoglycine + 1-({5-amino-5-[(4-hydroxyphenyl)methyl]-2,6-dioxo-1,2,5,6-tetrahydropyrimidin-4-yl}amino)-1-deoxy-D-ribitol in the cytosol. [c0] (EC 2.5.1.147), encoded by bin12.fa_assembly.RAST.CDS.764 and bin12.fa_assembly.RAST.CDS.1213_mRNA and bin12.fa_assembly.RAST.CDS.1213 and bin12.fa_assembly.RAST.CDS.170 and bin12.fa_assembly.RAST.CDS.170_mRNA and bin12.fa_assembly.RAST.CDS.764_mRNA.
- S-Adenosyl-L-methionine + 1-({5-amino-5-[(4-hydroxyphenyl)methyl]-2,6-dioxo-1,2,5,6-tetrahydropyrimidin-4-yl}amino)-1-deoxy-D-ribitol -> NH3 + L-Methionine + H+ + 5'-Deoxyadenosine + 7,8-didemethyl-8-hydroxy-5-deazariboflavin in the cytosol. [c0] (EC 4.3.1.32), encoded by bin12.fa_assembly.RAST.CDS.764 and bin12.fa_assembly.RAST.CDS.1213_mRNA and bin12.fa_assembly.RAST.CDS.1213 and bin12.fa_assembly.RAST.CDS.170 and bin12.fa_assembly.RAST.CDS.170_mRNA and bin12.fa_assembly.RAST.CDS.764_mRNA.

superpathway of branched chain amino acid biosynthesis
- NADP + (2R)-2,3-dihydroxy-3-methylbutanoate <-> NADPH + H+ + (2S)-2-hydroxy-2-methyl-3-oxobutanoate in the cytosol. (R)-2,3-Dihydroxy-3-methylbutanoate:NADP+ oxidoreductase (isomerizing) (EC 1.1.1.86), encoded by bin12.fa_assembly.RAST.CDS.2148 and bin12.fa_assembly.RAST.CDS.2148_mRNA.

bis(tungstenpterin) cofactor biosynthesis
- H2O [cytosol] + ATP [cytosol] + tungstate [extracellular space] -> ADP [cytosol] + Phosphate [cytosol] + H+ [cytosol] + tungstate [cytosol]. tungstate transport via ABC system (periplasm) (EC 7.3.2.g), encoded by bin12.fa_assembly.RAST.CDS.675_mRNA and bin12.fa_assembly.RAST.CDS.675 and bin12.fa_assembly.RAST.CDS.676_mRNA and bin12.fa_assembly.RAST.CDS.676.

ATP biosynthesis
- ADP [cytosol] + Phosphate [cytosol] + 4 H+ [extracellular space] <-> H2O [cytosol] + ATP [cytosol] + 3 H+ [cytosol]. F(1)-ATPase (EC 7.1.2.2, 3.6.3.14), encoded by (bin12.fa_assembly.RAST.CDS.845_mRNA and bin12.fa_assembly.RAST.CDS.845) or (bin12.fa_assembly.RAST.CDS.2182 and bin12.fa_assembly.RAST.CDS.2182_mRNA and bin12.fa_assembly.RAST.CDS.843 and bin12.fa_assembly.RAST.CDS.843_mRNA) or (bin12.fa_assembly.RAST.CDS.841_mRNA and bin12.fa_assembly.RAST.CDS.2184 and bin12.fa_assembly.RAST.CDS.2184_mRNA and bin12.fa_assembly.RAST.CDS.841) or (bin12.fa_assembly.RAST.CDS.842 and bin12.fa_assembly.RAST.CDS.2183_mRNA and bin12.fa_assembly.RAST.CDS.842_mRNA and bin12.fa_assembly.RAST.CDS.2183) or (bin12.fa_assembly.RAST.CDS.2181_mRNA and bin12.fa_assembly.RAST.CDS.844_mRNA and bin12.fa_assembly.RAST.CDS.844 and bin12.fa_assembly.RAST.CDS.2181) or (bin12.fa_assembly.RAST.CDS.847_mRNA and bin12.fa_assembly.RAST.CDS.847) or (bin12.fa_assembly.RAST.CDS.846_mRNA and bin12.fa_assembly.RAST.CDS.846) or (bin12.fa_assembly.RAST.CDS.848 and bin12.fa_assembly.RAST.CDS.848_mRNA) or (bin12.fa_assembly.RAST.CDS.849 and bin12.fa_assembly.RAST.CDS.849_mRNA).

6-hydroxymethyl-dihydropterin diphosphate biosynthesis II (Methanocaldococcus)
- H2O + GTP -> PPi + Formate + 2 H+ + (4R)-4-[(S)-(2-amino-4-oxo-3,4,7,8-tetrahydropteridin-6-yl)(hydroxy)methyl]-1,3,2-dioxaphospholan-2-olate 2-oxide in the cytosol. GTP cyclohydrolase IV (EC 3.5.4.39), encoded by bin12.fa_assembly.RAST.CDS.172 and bin12.fa_assembly.RAST.CDS.172_mRNA.

prenylated FMNH2 biosynthesis
- FMNH2 + DMAP <-> Phosphate + 3,3,4,5-tetramethyl-7-[(2S,3S,4R)-2,3,4-trihydroxy-5-(phosphonatooxy)pentyl]-2,3-dihydro-1H,7H-naphtho[1,8-fg]pteridine-9,11(8H,10H)-dione in the cytosol. [c0] (EC 2.5.1.129), encoded by bin12.fa_assembly.RAST.CDS.1032 and bin12.fa_assembly.RAST.CDS.197_mRNA and bin12.fa_assembly.RAST.CDS.1032_mRNA and bin12.fa_assembly.RAST.CDS.197.

tetrahydromethanopterin biosynthesis
- H4MPT + an oxidized electron carrier <-> 7,8-Dihydromethanopterin + A(H2) in the cytosol. [c0] (EC 1.5.99.15), encoded by bin12.fa_assembly.RAST.CDS.1277 and bin12.fa_assembly.RAST.CDS.358.
- 4-(beta-D-ribofuranosyl)-N-succinylaminobenzene 5'-phosphate <-> Fumarate + (1S)-1-(4-aminophenyl)-1,4-anhydro-5-O-phosphonato-D-ribitol in the cytosol. [c0] (EC 4.3.2.-), encoded by bin12.fa_assembly.RAST.CDS.650.

thiazole biosynthesis I (facultative anaerobic bacteria)
- C15812 + Adenylated-ThiS-Proteins + 2 Reducedferredoxin -> AMP + Sulfur-Carrier-Proteins-ThiI + C-terminal Gly-NH-CH(2)-C(O)SH residue + 2 Oxidizedferredoxin in the cytosol. [c0], encoded by bin12.fa_assembly.RAST.CDS.1933_mRNA and bin12.fa_assembly.RAST.CDS.1933.

thiazole component of thiamine diphosphate biosynthesis I
- L-Cysteine + Sulfur-Carrier-Proteins-ThiI -> L-Alanine + C15812 in the cytosol. cysteine:[ThiI sulfur-carrier protein]-L-cysteine sulfurtransferase desulfurase, encoded by bin12.fa_assembly.RAST.CDS.2290_mRNA and bin12.fa_assembly.RAST.CDS.368 and bin12.fa_assembly.RAST.CDS.2220_mRNA and bin12.fa_assembly.RAST.CDS.2290 and bin12.fa_assembly.RAST.CDS.2288_mRNA and bin12.fa_assembly.RAST.CDS.2220 and bin12.fa_assembly.RAST.CDS.2288.

archaetidylinositol biosynthesis
- Inositol 3-phosphate + 5'-O-[({[(2S)-2,3-bis{[(3R,7R,11R)-3,7,11,15-tetramethylhexadecyl]oxy}propoxy]phosphinato}oxy)phosphinato]cytidine -> CMP + H+ + (2S)-2,3-bis{[(3R,7R,11R)-3,7,11,15-tetramethylhexadecyl]oxy}propyl (1S,2R,3S,4S,5R,6R)-2,3,4,6-tetrahydroxy-5-(phosphonatooxy)cyclohexyl phosphate in the cytosol. [c0] (EC 2.7.8.39), encoded by bin12.fa_assembly.RAST.CDS.54.
- H2O + (2S)-2,3-bis{[(3R,7R,11R)-3,7,11,15-tetramethylhexadecyl]oxy}propyl (1S,2R,3S,4S,5R,6R)-2,3,4,6-tetrahydroxy-5-(phosphonatooxy)cyclohexyl phosphate -> Phosphate + 2,3-O-diphytanyl-sn-glycero-1-phospho-myo-inositol in the cytosol. [c0], encoded by bin12.fa_assembly.RAST.CDS.54.

Lysine degradation
- 2-Oxo-6-aminocaproate -> H2O + H+ + delta1-Piperideine-2-carboxylate in the cytosol. 6-Amino-2-oxohexanoate cyclation, no gene assigned.
- H2O + NADP + 2-Aminoadipate 6-semialdehyde -> NADPH + 2 H+ + L-2-Aminoadipate in the cytosol. L-2-Aminoadipate-6-semialdehyde:NADP+ 6-oxidoreductase (EC 1.2.1.31), no gene assigned.

Tryptophan metabolism
- 2-Amino-3-carboxymuconate semialdehyde -> H2O + Quinolinate in the cytosol. rxn02989, no gene assigned.
- NAD + CoA + H+ + 2-Oxoadipate -> Glutaryl-CoA + NADH + CO2 in the cytosol. 2-oxoadipate dehydrogenase complex (EC 1.8.1.4, 1.2.4.2, 2.3.1.61), no gene assigned.

aminopropanol phosphate biosynthesis II
- H+ + L-2-Amino-acetoacetate -> CO2 + Aminoacetone in the cytosol. L-2-amino-3-oxobutanoate decarboxylation (spontaneous), no gene assigned.

L-lysine degradation VII
- H2O2 + 2-Oxo-6-aminocaproate -> H2O + CO2 + 5-Aminopentanoate in the cytosol. RXN-8243, no gene assigned.

Citric Acid Cycle
- Citrate -> Isocitrate in the cytosol. citrate hydroxymutase (EC 4.2.1.3), no gene assigned.

coenzyme M biosynthesis I
- L-Cysteine + Sulfoacetaldehyde -> 2-(sulfomethyl)thiazolidine-4-carboxylic acid + H2O in the cytosol. sulfomethyl thiazolidine synthase, no gene assigned.
- sulfoethylcysteine + H2O -> NH3 + Pyruvate + CoM in the cytosol. coenzyme M synthase, no gene assigned.

homospermidine biosynthesis
- 1,3-Propanediamine + Homospermidine -> Putrescine + Spermidine in the cytosol. Spermidine:putrescine 4-aminobutyltransferase (propane-1,3-diamine-forming) (EC 2.5.1.45, 2.5.1.44), no gene assigned.

Threonine and Lysine Metabolism
- NADPH + NH3 + 2 H+ + tetrahydrodipicolinate -> NADP + meso-2,6-Diaminopimelate in the cytosol. diaminopimelate dehydrogenase, no gene assigned.

Tropane, piperidine and pyridine alkaloid biosynthesis
- 2 Putrescine -> NH3 + Homospermidine in the cytosol. Putrescine:putrescine 4-aminobutyltransferase (ammonia-forming) (EC 2.5.1.44), no gene assigned.

Taurine and hypotaurine metabolism
- ATP + Acetate -> ADP + Acetylphosphate in the cytosol. ATP:acetate phosphotransferase (EC 2.7.2.1, 2.7.2.15), no gene assigned.

Carbon fixation in photosynthetic organisms
- Sedoheptulose 1,7-bisphosphate -> D-Erythrose4-phosphate + Glycerone-phosphate in the cytosol. Sedoheptulose 1,7-bisphosphate D-glyceraldehyde-3-phosphate-lyase (EC 4.1.2.13, 4.1.2.-), no gene assigned.

beta-Alanine metabolism
- NADPH + CO2 + Acetyl-CoA -> NADP + CoA + 3-Oxopropanoate in the cytosol. 3-Oxopropanoate:NADP+ oxidoreductase (decarboxylating, CoA-acetylating) (EC 1.2.1.18), no gene assigned.
- 3-Oxopropanoate + L-Alanine -> Pyruvate + beta-Alanine in the cytosol. L-Alanine:3-oxopropanoate aminotransferase (EC 2.6.1.18), no gene assigned.

Coenzyme M Biosynthesis
- NADH + H+ + 2-(sulfomethyl)thiazolidine-4-carboxylic acid -> NAD + sulfoethylcysteine in the cytosol. sulfoethylcysteine synthase, no gene assigned.

superpathway of chorismate metabolism
- H2O + GTP -> Formate + H+ + 7,8-Dihydroneopterin 3'-triphosphate in the cytosol. GTP 7,8-8,9-dihydrolase (EC 3.5.4.16), no gene assigned.

L-lysine degradation IX
- Pyruvate + L-Lysine -> 2-Aminoadipate 6-semialdehyde + L-Alanine in the cytosol. L-Lysine:pyruvate aminotransferase (EC 2.6.1.71), no gene assigned.

Ascorbate and aldarate metabolism
- Pyruvate + Glycolaldehyde -> 2-Dehydro-3-deoxy-L-pentonate in the cytosol. 2-dehydro-3-deoxy-L-pentonate glycolaldehyde-lyase (pyruvate-forming) (EC 4.1.2.18, 4.1.2.28), no gene assigned.
- 2-Dehydro-3-deoxy-L-pentonate -> H2O + 2,5-Dioxopentanoate in the cytosol. 2-Dehydro-3-deoxy-L-arabinonate hydro-lyase (EC 4.2.1.43, 4.2.1.141), no gene assigned.

Nucleotide Metabolism
- AMP + Triphosphate -> ADP + PPi in the cytosol. adenylate kinase (Inorganic triphosphate), no gene assigned.

sedoheptulose bisphosphate bypass
- ATP + Sedoheptulose7-phosphate -> ADP + H+ + Sedoheptulose 1,7-bisphosphate in the cytosol. ATP:Sedoheptulose 7-phosphate 1-phosphotransferase (EC 2.7.1.11), no gene assigned.